Cardiolipin Biosynthesis CL(8:0/14:0/a-17:0/23:0) (SMP0230344)

Organism: Homo sapiens
Category: Metabolite Pathway / Metabolic

Summary:
Cardiolipin (CL) is an important component of the inner mitochondrial membrane where it constitutes about 20% of the total lipid composition. It is essential for the optimal function of numerous enzymes that are involved in mitochondrial energy metabolism (Wikipedia). Cardiolipin biosynthesis occurs mainly in the mitochondria, but there also exists an alternative synthesis route for CDP-diacylglycerol that takes place in the endoplasmic reticulum. This second route may supplement this pathway. All membrane-localized enzymes are coloured dark green in the image. First, dihydroxyacetone phosphate (or glycerone phosphate) from glycolysis is used by the cytosolic enzyme glycerol-3-phosphate dehydrogenase [NAD(+)] to synthesize sn-glycerol 3-phosphate. Second, the mitochondrial outer membrane enzyme glycerol-3-phosphate acyltransferase esterifies an acyl-group to the sn-1 position of sn-glycerol 3-phosphate to form 1-acyl-sn-glycerol 3-phosphate (lysophosphatidic acid or LPA). Third, the enzyme 1-acyl-sn-glycerol-3-phosphate acyltransferase converts LPA into phosphatidic acid (PA or 1,2-diacyl-sn-glycerol 3-phosphate) by esterifying an acyl-group to the sn-2 position of the glycerol backbone. PA is then transferred to the inner mitochondrial membrane to continue cardiolipin synthesis. Fourth, magnesium-dependent phosphatidate cytidylyltransferase catalyzes the conversion of PA into CDP-diacylglycerol. Fifth, CDP-diacylglycerol--glycerol-3-phosphate 3-phosphatidyltransferase synthesizes phosphatidylglycerophosphate (PGP). Sixth, phosphatidylglycerophosphatase and protein-tyrosine phosphatase dephosphorylates PGP to form phosphatidylglycerol (PG). Last, cardiolipin synthase catalyzes the synthesis of cardiolipin by transferring a phosphatidyl group from a second CDP-diacylglycerol to PG. It requires a divalent metal cation cofactor.

Reactions among these elements:
1. Dihydroxyacetone phosphate + NADH => Glycerol 3-phosphate + NAD; catalysed by Glycerol-3-phosphate dehydrogenase [NAD(+)], cytoplasmic (GPD1)
2. Octanoyl-CoA + Glycerol 3-phosphate => Coenzyme A + LysoPA(8:0/0:0); catalysed by Glycerol-3-phosphate acyltransferase (GPAM)
3. LysoPA(8:0/0:0) + Tetradecanoyl-CoA  => Coenzyme A + PA(8:0/14:0); catalysed by 1-Acyl-sn-glycerol-3-phosphate acyltransferase epsilon

Proteins:
Glycerol-3-phosphate dehydrogenase [NAD(+)], cytoplasmic (GPD1, P21695); 1-Acyl-sn-glycerol-3-phosphate acyltransferase epsilon (AGPAT5, Q9NUQ2); Phosphatidate cytidylyltransferase 2 (CDS2, O95674); CDP-diacylglycerol--glycerol-3-phosphate 3-phosphatidyltransferase, mitochondrial (PGS1, Q32NB8); Phosphatidylglycerophosphatase and protein-tyrosine phosphatase 1 (PTPMT1, Q8WUK0); Cardiolipin synthase (CRLS1, Q9UJA2); Glycerol-3-phosphate acyltransferase

Genes in the diagram:
GPAM

Metabolites:
Coenzyme A; Cytidine monophosphate; Cytidine triphosphate; Dihydroxyacetone phosphate; Glycerol 3-phosphate; Hydrogen Ion; LysoPA(8:0/0:0); NAD; NADH; Octanoyl-CoA; PA(8:0/14:0); PG(16:0/16:0); Phosphate; Pyrophosphate; Tetradecanoyl-CoA ; Water

References:
PMID 16678169, PMID 21173190, PMID 22409430, PMID 16460752, PMID 24549054, PMID 7772607, PMID 14702039, PMID 17974005